PS_utrecht_gapfilled_RCH2-TRHL-2 (NJPBioInfoProjects/bf768_final_project_psimiae_database): Lipopolysaccharide Biosynthesis / Recycling
Organism: an organism or community that the file does not name
12 reactions and 1 gene.
The model file names no subsystems; reactions are grouped by the subsystem or pathway that their identifiers have in BiGG, VMH, KEGG or MetaCyc, so a group may be only a fragment of its pathway.

- 2 O16 antigen undecaprenyl diphosphate <=> Bactoprenyl diphosphate + (O16 antigen)x2 undecaprenyl diphosphate in the cytosol. O16 antigen polymerase (periplasm), encoded by PS417_25060.
- (O16 antigen)x2 undecaprenyl diphosphate + O16 antigen undecaprenyl diphosphate <=> Bactoprenyl diphosphate + (O16 antigen)x3 undecaprenyl diphosphate in the cytosol. O16 antigen polymerase (periplasm), encoded by PS417_25060.
- ATP + heptosyl-heptosyl-kdo2-lipidA => 4 H+ + phospho-heptosyl-heptosyl-kdo2-lipidA + ADP in the cytosol. LPS heptose kinase I (LPS core synthesis), no gene assigned.
- phospho-heptosyl-heptosyl-kdo2-lipidA + ADP-L-glycero-D-manno-heptose => ADP + heptosyl-phospho-heptosyl-heptosyl-kdo2-lipidA in the cytosol. heptosyltransferase III (LPS core synthesis), no gene assigned.
- ATP + heptosyl-phospho-heptosyl-heptosyl-kdo2-lipidA => H+ + phospho-heptosyl-phospho-heptosyl-heptosyl-kdo2-lipidA + ADP in the cytosol. LPS heptose kinase II (LPS core synthesis), no gene assigned.
- CMP-KDO + phospho-heptosyl-phospho-heptosyl-heptosyl-kdo2-lipidA => H+ + kdo-phospho-heptosyl-phospho-heptosyl-heptosyl-kdo2-lipidA + CMP in the cytosol. 3-deoxy-D-manno-octulosonic acid transferase III (LPS core biosynthesis), no gene assigned.
- dTDP-rhamnose + kdo-phospho-heptosyl-phospho-heptosyl-heptosyl-kdo2-lipidA + 4 H+ => dTDP + inner core oligosaccharide lipid A in the cytosol. rhamnosyltransferase I (LPS core biosynthesis), no gene assigned.
- UDP-glucose + inner core oligosaccharide lipid A => UDP + glucosyl-inner core oligosaccharide lipid A + 4 H+ in the cytosol. glucosyltransferase I (LPS core synthesis), no gene assigned.
- glucosyl-inner core oligosaccharide lipid A + UDP-glucose => UDP + galactosyl-glucosyl-inner core oligosaccharide lipid A in the cytosol. galactosyltransferase I (LPS core synthesis), no gene assigned.
- UDP-glucose + galactosyl-glucosyl-inner core oligosaccharide lipid A => glucosyl-galactosyl-glucosyl-inner core oligosaccharide lipid A + UDP in the cytosol. glucosyltransferase II (LPS core synthesis), no gene assigned.
- UDP-glucose + glucosyl-galactosyl-glucosyl-inner core oligosaccharide lipid A => UDP + glucosyl-glucosyl-galactosyl-glucosyl-inner core oligosaccharide lipid A in the cytosol. glucosyltransferase III (LPS core synthesis), no gene assigned.
- ADP-L-glycero-D-manno-heptose + glucosyl-glucosyl-galactosyl-glucosyl-inner core oligosaccharide lipid A => ADP + core oligosaccharide lipid A in the cytosol. heptosyltransferase IV (LPS core synthesis), no gene assigned.